Starch and sucrose metabolism in Lactiplantibacillus plantarum WCFS1
Subsystem of model_Lplantarum_sampler (BioSystemsUM/merlinv4_paper), a genome-scale metabolic model of Lactiplantibacillus plantarum WCFS1. It holds 18 reactions and 23 genes.

reaction | equation | compartment | EC | gene rule | PMID
Starch + Orthophosphate <=> Amylose + D-Glucose 1-phosphate | Orthophosphate + Starch <=> D-Glucose 1-phosphate + Amylose | inside | 2.4.1.1 | lp_0024 | -
UTP + D-Glucose 1-phosphate <=> Diphosphate + UDP-glucose | D-Glucose 1-phosphate + UTP <=> Diphosphate + UDP-glucose | inside | 2.7.7.64, 2.7.7.9 | lp_0757 | -
ATP + D-Glucose 1-phosphate <=> Diphosphate + ADP-glucose | D-Glucose 1-phosphate + ATP <=> Diphosphate + ADP-glucose | inside | 2.7.7.27 | lp_0021 | -
D-Glucose 1-phosphate <=> D-Glucose 6-phosphate | D-Glucose 1-phosphate <=> D-Glucose 6-phosphate | inside | 5.4.2.2, 5.4.2.5 | lp_0764 | -
ATP + D-Glucose <=> ADP + D-Glucose 6-phosphate | ATP + D-Glucose <=> D-Glucose 6-phosphate + ADP | inside | 2.7.1.2, 2.7.1.1 | lp_1573 | -
D-Glucose 6-phosphate <=> D-Fructose 6-phosphate | D-Glucose 6-phosphate <=> D-Fructose 6-phosphate | inside | 5.3.1.9 | lp_2502 | -
ATP + D-Fructose <=> ADP + D-Fructose 6-phosphate | ATP + D-Fructose <=> ADP + D-Fructose 6-phosphate | inside | 2.7.1.1, 2.7.1.4 | lp_0184 or lp_3637 | -
H2O + alpha,alpha'-Trehalose 6-phosphate <=> D-Glucose + D-Glucose 6-phosphate | H2O + alpha,alpha'-Trehalose 6-phosphate <=> D-Glucose 6-phosphate + D-Glucose | inside | 3.2.1.93, 3.2.1.122 | lp_0263 | -
alpha,alpha-Trehalose + Orthophosphate <=> D-Glucose + beta-D-Glucose 1-phosphate | alpha,alpha-Trehalose + Orthophosphate <=> beta-D-Glucose 1-phosphate + D-Glucose | inside | 2.4.1.64 | lp_3530 | -
Maltose + Orthophosphate <=> D-Glucose + beta-D-Glucose 1-phosphate | Maltose + Orthophosphate <=> beta-D-Glucose 1-phosphate + D-Glucose | inside | 2.4.1.8 | lp_1730 or lp_0181 | -
6-Phospho-beta-D-glucosyl-(1,4)-D-glucose + H2O <=> D-Glucose + D-Glucose 6-phosphate | H2O + 6-Phospho-beta-D-glucosyl-(1,4)-D-glucose <=> D-Glucose 6-phosphate + D-Glucose | inside | 3.2.1.86 | lp_0440 | -
Sucrose + H2O <=> D-Fructose + D-Glucose | H2O + Sucrose <=> D-Glucose + D-Fructose | inside | 3.2.1.26, 3.2.1.20, 3.2.1.10, 3.2.1.48 | lp_0187 or lp_0189 or lp_0193 or lp_3627 or lp_3220 or lp_3534 or lp_0174 | -
Isomaltose + H2O <=> alpha-D-Glucose + D-Glucose | H2O + Isomaltose <=> alpha-D-Glucose + D-Glucose | inside | 3.2.1.10 | lp_3220 or lp_0174 or lp_3627 | -
Maltose + H2O <=> 2 D-Glucose | H2O + Maltose <=> 2 D-Glucose | inside | 3.2.1.20 | lp_3534 or lp_0193 or lp_0189 | -
Sucrose 6-phosphate + H2O <=> D-Fructose + D-Glucose 6-phosphate | H2O + Sucrose 6-phosphate <=> D-Glucose 6-phosphate + D-Fructose | inside | 3.2.1.26 | lp_0187 | -
beta-D-Glucose 1-phosphate <=> D-Glucose 6-phosphate | beta-D-Glucose 1-phosphate <=> D-Glucose 6-phosphate | inside | 5.4.2.6 | lp_0066 or lp_0027 | -
Maltodextrin + H2O <=> Maltose | H2O + Maltodextrin <=> Maltose | inside | 3.2.1.133, 3.2.1.2, 3.2.1.1 | lp_0179 | -
Starch <=> Dextrin + Maltose | Starch <=> Dextrin + Maltose | inside | 3.2.1.133, 3.2.1.2, 3.2.1.1 | lp_0179 | -

Genes: lp_0757, lp_0024, lp_1573, lp_3530, lp_0179, lp_0021, lp_0184, lp_3637, lp_1730, lp_0181, lp_2502, lp_0263, lp_0440, lp_0187, lp_0189, lp_0193, lp_3627, lp_3220, lp_3534, lp_0174, lp_0764, lp_0066, lp_0027